Biotin metabolism - Bacillus sp. S3
KEGG pathway baca00780
Organism: Bacillus sp. S3 (Prokaryotes > Bacteria > Bacilli > Bacillus)
The steps and any description are KEGG's general ones. This genome's genes are matched to them by orthology.
Class: Metabolism > Metabolism of cofactors and vitamins

Pimeloyl-ACP biosynthesis, BioC-BioH pathway, malonyl-ACP => pimeloyl-ACP (module M00572, partly present)
Step 1: Malonyl-[acyl-carrier protein] => Malonyl-[acp] methyl ester. Reaction R09543. No gene is listed for this step.
Step 2: Malonyl-[acp] methyl ester => 3-Ketoglutaryl-[acp] methyl ester. Malonyl-[acp] methyl ester + Malonyl-[acyl-carrier protein] <=> 3-Ketoglutaryl-[acp] methyl ester + CO2 + Acyl-carrier protein (R10115, EC 2.3.1.179). Catalysed by 3-oxoacyl-[acyl-carrier-protein] synthase II: fabF (FAY30_03835), fabF (FAY30_07570).
Step 3: 3-Ketoglutaryl-[acp] methyl ester => 3-Hydroxyglutaryl-[acp] methyl ester. 3-Ketoglutaryl-[acp] methyl ester + NADPH + H+ <=> 3-Hydroxyglutaryl-[acp] methyl ester + NADP+ (R10116, EC 1.1.1.100). Catalysed by 3-oxoacyl-[acyl-carrier protein] reductase: FAY30_03370, fabG (FAY30_09010), FAY30_09375, fabG (FAY30_10665), FAY30_11705, FAY30_11835, fabG (FAY30_13980), FAY30_15175, fabG (FAY30_19185), FAY30_22885, FAY30_23590, FAY30_23895, FAY30_23900, FAY30_26750.
Step 4: 3-Hydroxyglutaryl-[acp] methyl ester => Enoylglutaryl-[acp] methyl ester. 3-Hydroxyglutaryl-[acp] methyl ester <=> Enoylglutaryl-[acp] methyl ester + H2O (R10117, EC 4.2.1.59). Catalysed by 3-hydroxyacyl-[acyl-carrier-protein] dehydratase: fabZ (FAY30_24635).
Step 5: Enoylglutaryl-[acp] methyl ester => Glutaryl-[acp] methyl ester. Enoylglutaryl-[acp] methyl ester + NADPH + H+ <=> Glutaryl-[acp] methyl ester + NADP+ (R10118, EC 1.3.1.10). Catalysed by enoyl-[acyl-carrier protein] reductase I: fabI (FAY30_07720).
Step 6: Glutaryl-[acp] methyl ester => 3-Ketopimeloyl-[acp] methyl ester. Glutaryl-[acp] methyl ester + Malonyl-[acyl-carrier protein] <=> 3-Ketopimeloyl-[acp] methyl ester + CO2 + Acyl-carrier protein (R10119, EC 2.3.1.179). Catalysed by 3-oxoacyl-[acyl-carrier-protein] synthase II: fabF.
Step 7: 3-Ketopimeloyl-[acp] methyl ester => 3-Hydroxypimeloyl-[acp] methyl ester. 3-Ketopimeloyl-[acp] methyl ester + NADPH + H+ <=> 3-Hydroxypimeloyl-[acp] methyl ester + NADP+ (R10120, EC 1.1.1.100). Catalysed by 3-oxoacyl-[acyl-carrier protein] reductase: FAY30_03370, fabG, FAY30_09375, FAY30_11705, FAY30_11835, FAY30_15175, FAY30_22885, FAY30_23590, FAY30_23895, FAY30_23900, FAY30_26750.
Step 8: 3-Hydroxypimeloyl-[acp] methyl ester => Enoylpimeloyl-[acp] methyl ester. 3-Hydroxypimeloyl-[acp] methyl ester <=> Enoylpimeloyl-[acp] methyl ester + H2O (R10121, EC 4.2.1.59). Catalysed by 3-hydroxyacyl-[acyl-carrier-protein] dehydratase: fabZ.
Step 9: Enoylpimeloyl-[acp] methyl ester => Pimeloyl-[acyl-carrier protein] methyl ester. Enoylpimeloyl-[acp] methyl ester + NADPH + H+ <=> Pimeloyl-[acyl-carrier protein] methyl ester + NADP+ (R10122, EC 1.3.1.10). Catalysed by enoyl-[acyl-carrier protein] reductase I: fabI.
Step 10: Pimeloyl-[acyl-carrier protein] methyl ester => Pimeloyl-[acyl-carrier protein]. Reaction R09725. No gene is listed for this step.

Further reactions
Dethiobiotin => Biotin. Dethiobiotin + Sulfur donor + 2 S-Adenosyl-L-methionine + 2 e- + 2 H+ <=> Biotin + 2 L-Methionine + 2 5'-Deoxyadenosine (R01078, EC 2.8.1.6). Catalysed by biotin synthase: bioB (FAY30_05145).
Biotin => Biotinyl-5'-AMP. ATP + Biotin <=> Diphosphate + Biotinyl-5'-AMP (R01074, EC 6.3.4.15). Catalysed by BirA family transcriptional regulator, biotin operon repressor / biotin---[acetyl-CoA-carboxylase] ligase: FAY30_15865.
Biotinyl-5'-AMP => Holo-[carboxylase]. Biotinyl-5'-AMP + Apo-[carboxylase] <=> AMP + Holo-[carboxylase] (R05145, EC 6.3.4.15). Catalysed by BirA family transcriptional regulator, biotin operon repressor / biotin---[acetyl-CoA-carboxylase] ligase: FAY30_15865.
